A KEGG organism pathway
Organism: Vreelandella neptunia ATCC BAA-805 (Prokaryotes > Bacteria > other Gammaproteobacteria > Vreelandella) (part 1 of 3)
Genes are placed on KEGG's reference pathway by orthology. The organism may not use every step.

## Reaction sequence 1
1. Pyruvate <=> (S)-2-Acetolactate. (S)-2-Acetolactate + CO2 <=> 2 Pyruvate (R00226, EC 2.2.1.6). Catalysed by acetolactate synthase I/II/III large subunit: SR894_04315, SR894_17180, SR894_17760, SR894_19710; acetolactate synthase I/III small subunit: ilvN (SR894_17175).
2. (S)-2-Acetolactate <=> 3-Hydroxy-3-methyl-2-oxobutanoic acid (R05071, EC 1.1.1.86). Catalysed by ketol-acid reductoisomerase: ilvC (SR894_15760).
3. 3-Hydroxy-3-methyl-2-oxobutanoic acid <=> (R)-2,3-Dihydroxy-3-methylbutanoate. (R)-2,3-Dihydroxy-3-methylbutanoate + NADP+ <=> 3-Hydroxy-3-methyl-2-oxobutanoic acid + NADPH + H+ (R04440, EC 1.1.1.86). Catalysed by ketol-acid reductoisomerase: ilvC.
Alternative to steps 2-3: (S)-2-Acetolactate => (R)-2,3-Dihydroxy-3-methylbutanoate. (R)-2,3-Dihydroxy-3-methylbutanoate + NADP+ <=> (S)-2-Acetolactate + NADPH + H+ (R04439, EC 1.1.1.86). Catalysed by ketol-acid reductoisomerase: ilvC.
4. (R)-2,3-Dihydroxy-3-methylbutanoate <=> 3-Methyl-2-oxobutanoic acid. (R)-2,3-Dihydroxy-3-methylbutanoate <=> 3-Methyl-2-oxobutanoic acid + H2O (R04441, EC 4.2.1.9). Catalysed by dihydroxy-acid dehydratase: ilvD (SR894_06300), ilvD (SR894_13475).
5. 3-Methyl-2-oxobutanoic acid <=> L-Valine. L-Valine + 2-Oxoglutarate <=> 3-Methyl-2-oxobutanoic acid + L-Glutamate (R01214, EC 2.6.1.42). Catalysed by branched-chain amino acid aminotransferase: SR894_02295, SR894_02800.
6. New starting compound: 2-Oxobutanoate <=> (S)-2-Aceto-2-hydroxybutanoate. Pyruvate + 2-Oxobutanoate <=> (S)-2-Aceto-2-hydroxybutanoate + CO2 (R08648, EC 2.2.1.6). Catalysed by acetolactate synthase I/II/III large subunit: SR894_04315, SR894_17180, SR894_17760, SR894_19710; acetolactate synthase I/III small subunit: ilvN.
7. (S)-2-Aceto-2-hydroxybutanoate <=> (R)-3-Hydroxy-3-methyl-2-oxopentanoate (R05069, EC 1.1.1.86). Catalysed by ketol-acid reductoisomerase: ilvC.
8. (R)-3-Hydroxy-3-methyl-2-oxopentanoate <=> (R)-2,3-Dihydroxy-3-methylpentanoate. (R)-2,3-Dihydroxy-3-methylpentanoate + NADP+ <=> (R)-3-Hydroxy-3-methyl-2-oxopentanoate + NADPH + H+ (R05068, EC 1.1.1.86). Catalysed by ketol-acid reductoisomerase: ilvC.
9. (R)-2,3-Dihydroxy-3-methylpentanoate <=> (S)-3-Methyl-2-oxopentanoic acid. (R)-2,3-Dihydroxy-3-methylpentanoate <=> (S)-3-Methyl-2-oxopentanoic acid + H2O (R05070, EC 4.2.1.9). Catalysed by dihydroxy-acid dehydratase: ilvD.
10. (S)-3-Methyl-2-oxopentanoic acid <=> L-Isoleucine. L-Isoleucine + 2-Oxoglutarate <=> (S)-3-Methyl-2-oxopentanoic acid + L-Glutamate (R02199, EC 2.6.1.42). Catalysed by branched-chain amino acid aminotransferase: SR894_02295, SR894_02800.

## Reaction sequence 2
1. 5-Phospho-alpha-D-ribose 1-diphosphate <=> 1-(5-Phospho-D-ribosyl)-ATP. 1-(5-Phospho-D-ribosyl)-ATP + Diphosphate <=> ATP + 5-Phospho-alpha-D-ribose 1-diphosphate (R01071, EC 2.4.2.17). Catalysed by ATP phosphoribosyltransferase: hisG (SR894_07380); ATP phosphoribosyltransferase regulatory subunit: SR894_07165.
2. 1-(5-Phospho-D-ribosyl)-ATP <=> Phosphoribosyl-AMP. 1-(5-Phospho-D-ribosyl)-ATP + H2O <=> Phosphoribosyl-AMP + Diphosphate (R04035, EC 3.6.1.31). Catalysed by phosphoribosyl-ATP pyrophosphohydrolase: SR894_16185.
3. Phosphoribosyl-AMP <=> 5-(5-Phospho-D-ribosylaminoformimino)-1-(5-phosphoribosyl)-imidazole-4-carboxamide. Phosphoribosyl-AMP + H2O <=> 5-(5-Phospho-D-ribosylaminoformimino)-1-(5-phosphoribosyl)-imidazole-4-carboxamide (R04037, EC 3.5.4.19). Catalysed by phosphoribosyl-AMP cyclohydrolase: hisI (SR894_10295).
4. 5-(5-Phospho-D-ribosylaminoformimino)-1-(5-phosphoribosyl)-imidazole-4-carboxamide <=> N-(5'-Phospho-D-1'-ribulosylformimino)-5-amino-1-(5''-phospho-D-ribosyl)-4-imidazolecarboxamide (R04640, EC 5.3.1.16). Catalysed by phosphoribosylformimino-5-aminoimidazole carboxamide ribotide isomerase: hisA (SR894_17105).
5. N-(5'-Phospho-D-1'-ribulosylformimino)-5-amino-1-(5''-phospho-D-ribosyl)-4-imidazolecarboxamide <=> D-erythro-1-(Imidazol-4-yl)glycerol 3-phosphate. N-(5'-Phospho-D-1'-ribulosylformimino)-5-amino-1-(5''-phospho-D-ribosyl)-4-imidazolecarboxamide + L-Glutamine <=> D-erythro-1-(Imidazol-4-yl)glycerol 3-phosphate + 1-(5'-Phosphoribosyl)-5-amino-4-imidazolecarboxamide + L-Glutamate (R04558, EC 4.3.2.10). Catalysed by imidazole glycerol-phosphate synthase subunit HisF: hisF (SR894_17110); imidazole glycerol-phosphate synthase subunit HisH: hisH (SR894_17100).
6. D-erythro-1-(Imidazol-4-yl)glycerol 3-phosphate <=> 3-(Imidazol-4-yl)-2-oxopropyl phosphate. D-erythro-1-(Imidazol-4-yl)glycerol 3-phosphate <=> 3-(Imidazol-4-yl)-2-oxopropyl phosphate + H2O (R03457, EC 4.2.1.19). Catalysed by imidazoleglycerol-phosphate dehydratase: hisB (SR894_17095).
7. 3-(Imidazol-4-yl)-2-oxopropyl phosphate <=> L-Histidinol phosphate. L-Histidinol phosphate + 2-Oxoglutarate <=> 3-(Imidazol-4-yl)-2-oxopropyl phosphate + L-Glutamate (R03243, EC 2.6.1.9). Catalysed by histidinol-phosphate aminotransferase: SR894_02805, hisC (SR894_17150).
8. L-Histidinol phosphate <=> L-Histidinol. L-Histidinol phosphate + H2O <=> L-Histidinol + Orthophosphate (R03013, EC 3.1.3.15). Catalysed by histidinol-phosphatase: SR894_06495, SR894_18920.
9. L-Histidinol <=> L-Histidinal. L-Histidinol + NAD+ <=> L-Histidinal + NADH + H+ (R03012, EC 1.1.1.23). Catalysed by histidinol dehydrogenase: hisD (SR894_07385).
10. L-Histidinal <=> L-Histidine. L-Histidinal + H2O + NAD+ <=> L-Histidine + NADH + H+ (R01163, EC 1.1.1.23). Catalysed by histidinol dehydrogenase: hisD.

## Reaction sequence 3
1. L-Glutamate <=> L-Glutamyl-tRNA(Glu). tRNA(Glu) + L-Glutamate + ATP <=> L-Glutamyl-tRNA(Glu) + Diphosphate + AMP (R05578, EC 6.1.1.17). Catalysed by glutamyl-tRNA synthetase: gltX (SR894_05335).
2. L-Glutamyl-tRNA(Glu) <=> (S)-4-Amino-5-oxopentanoate. L-Glutamyl-tRNA(Glu) + NADPH + H+ <=> (S)-4-Amino-5-oxopentanoate + tRNA(Glu) + NADP+ (R04109, EC 1.2.1.70). Catalysed by glutamyl-tRNA reductase: hemA (SR894_13835).
3. (S)-4-Amino-5-oxopentanoate <=> 5-Aminolevulinate. 5-Aminolevulinate <=> (S)-4-Amino-5-oxopentanoate (R02272, EC 5.4.3.8). Catalysed by glutamate-1-semialdehyde 2,1-aminomutase: hemL (SR894_22465).
4. 5-Aminolevulinate <=> Porphobilinogen. 2 5-Aminolevulinate <=> Porphobilinogen + 2 H2O (R00036, EC 4.2.1.24). Catalysed by porphobilinogen synthase: hemB (SR894_16210).
5. Porphobilinogen <=> Hydroxymethylbilane. 4 Porphobilinogen + H2O <=> Hydroxymethylbilane + 4 Ammonia (R00084, EC 2.5.1.61). Catalysed by hydroxymethylbilane synthase: hemC (SR894_21440).
6. Hydroxymethylbilane <=> Uroporphyrinogen III. Hydroxymethylbilane <=> Uroporphyrinogen III + H2O (R03165, EC 4.2.1.75). Catalysed by uroporphyrinogen-III synthase: SR894_21445.
7. Uroporphyrinogen III <=> Coproporphyrinogen III. Uroporphyrinogen III <=> Coproporphyrinogen III + 4 CO2 (R03197, EC 4.1.1.37). Catalysed by uroporphyrinogen decarboxylase: hemE (SR894_20780).
8. Coproporphyrinogen III <=> Protoporphyrinogen IX. Coproporphyrinogen III + Oxygen <=> Protoporphyrinogen IX + 2 CO2 + 2 H2O (R03220, EC 1.3.3.3). Catalysed by coproporphyrinogen III oxidase: hemF (SR894_02625). Alternatively: Coproporphyrinogen III + 2 S-Adenosyl-L-methionine <=> Protoporphyrinogen IX + 2 CO2 + 2 L-Methionine + 2 5'-Deoxyadenosine (R06895, EC 1.3.98.3). Catalysed by oxygen-independent coproporphyrinogen III oxidase: hemN (SR894_10735), hemN (SR894_15915).
9. Protoporphyrinogen IX => Protoporphyrin. Protoporphyrinogen IX + 3 Acceptor <=> Protoporphyrin + 3 Reduced acceptor (R12605, EC 1.3.99.-). Catalysed by protoporphyrinogen IX oxidase: SR894_12155, hemJ (SR894_22455).
10. Protoporphyrin <=> Heme. Protoporphyrin + Fe2+ <=> Heme + 2 H+ (R00310, EC 4.98.1.1). Catalysed by protoporphyrin/coproporphyrin ferrochelatase: hemH (SR894_13220).

## Reaction sequence 4
1. GTP <=> 2,5-Diamino-6-(5-phospho-D-ribosylamino)pyrimidin-4(3H)-one. GTP + 4 H2O <=> Formate + 2,5-Diamino-6-(5-phospho-D-ribosylamino)pyrimidin-4(3H)-one + 2 Orthophosphate (R00425, EC 3.5.4.25). Catalysed by GTP cyclohydrolase II: ribA (SR894_04990), ribA (SR894_20775); 3,4-dihydroxy 2-butanone 4-phosphate synthase / GTP cyclohydrolase II: ribBA (SR894_06255).
2. 2,5-Diamino-6-(5-phospho-D-ribosylamino)pyrimidin-4(3H)-one <=> 5-Amino-6-(5'-phosphoribosylamino)uracil. 2,5-Diamino-6-(5-phospho-D-ribosylamino)pyrimidin-4(3H)-one + H2O <=> 5-Amino-6-(5'-phosphoribosylamino)uracil + Ammonia (R03459, EC 3.5.4.26). Catalysed by diaminohydroxyphosphoribosylaminopyrimidine deaminase / 5-amino-6-(5-phosphoribosylamino)uracil reductase: SR894_04985, ribD (SR894_06250).
3. 5-Amino-6-(5'-phosphoribosylamino)uracil <=> 5-Amino-6-(5'-phospho-D-ribitylamino)uracil. 5-Amino-6-(5'-phospho-D-ribitylamino)uracil + NADP+ <=> 5-Amino-6-(5'-phosphoribosylamino)uracil + NADPH + H+ (R03458, EC 1.1.1.193). Catalysed by diaminohydroxyphosphoribosylaminopyrimidine deaminase / 5-amino-6-(5-phosphoribosylamino)uracil reductase: SR894_04985, ribD.
4. 5-Amino-6-(5'-phospho-D-ribitylamino)uracil <=> 5-Amino-6-(1-D-ribitylamino)uracil. 5-Amino-6-(5'-phospho-D-ribitylamino)uracil + H2O <=> 5-Amino-6-(1-D-ribitylamino)uracil + Orthophosphate (R07280, EC 3.1.3.104). Catalysed by FMN hydrolase / 5-amino-6-(5-phospho-D-ribitylamino)uracil phosphatase: SR894_21400.
5. New starting compound: D-Ribulose 5-phosphate <=> L-3,4-Dihydroxybutan-2-one 4-phosphate. D-Ribulose 5-phosphate <=> L-3,4-Dihydroxybutan-2-one 4-phosphate + Formate (R07281, EC 4.1.99.12). Catalysed by 3,4-dihydroxy 2-butanone 4-phosphate synthase / GTP cyclohydrolase II: ribBA.
6. 5-Amino-6-(1-D-ribitylamino)uracil + L-3,4-Dihydroxybutan-2-one 4-phosphate <=> 6,7-Dimethyl-8-(D-ribityl)lumazine. 5-Amino-6-(1-D-ribitylamino)uracil + L-3,4-Dihydroxybutan-2-one 4-phosphate <=> 6,7-Dimethyl-8-(D-ribityl)lumazine + 2 H2O + Orthophosphate (R04457, EC 2.5.1.78). Catalysed by 6,7-dimethyl-8-ribityllumazine synthase: ribE (SR894_06260), SR894_14330.
7. 6,7-Dimethyl-8-(D-ribityl)lumazine <=> Riboflavin. 2 6,7-Dimethyl-8-(D-ribityl)lumazine <=> Riboflavin + 5-Amino-6-(1-D-ribitylamino)uracil (R00066, EC 2.5.1.9). Catalysed by riboflavin synthase: SR894_09270.
8. Riboflavin <=> FMN. ATP + Riboflavin <=> ADP + FMN (R00549, EC 2.7.1.26). Catalysed by riboflavin kinase / FMN adenylyltransferase: ribF (SR894_17380).
9. FMN <=> FAD. ATP + FMN <=> Diphosphate + FAD (R00161, EC 2.7.7.2). Catalysed by riboflavin kinase / FMN adenylyltransferase: ribF.

## Reaction sequence 5
1. Chorismate <=> 4-Hydroxybenzoate. 4-Hydroxybenzoate + Pyruvate <=> Chorismate (R01302, EC 4.1.3.40). Catalysed by chorismate lyase: SR894_22060.
2. 4-Hydroxybenzoate + all-trans-Polyprenyl diphosphate <=> 4-Hydroxy-3-polyprenylbenzoate. all-trans-Polyprenyl diphosphate + 4-Hydroxybenzoate <=> 4-Hydroxy-3-polyprenylbenzoate + Diphosphate (R05000, EC 2.5.1.39). Catalysed by 4-hydroxybenzoate polyprenyltransferase: ubiA (SR894_22055).
3. 4-Hydroxy-3-polyprenylbenzoate <=> 2-Polyprenylphenol. 2-Polyprenylphenol + CO2 <=> 4-Hydroxy-3-polyprenylbenzoate (R04985, EC 4.1.1.98). Catalysed by 4-hydroxy-3-polyprenylbenzoate decarboxylase: ubiD (SR894_02160); flavin prenyltransferase: SR894_11380.
4. 2-Polyprenylphenol <=> 2-Polyprenyl-6-hydroxyphenol. 2-Polyprenylphenol + NADPH + H+ + Oxygen <=> 2-Polyprenyl-6-hydroxyphenol + NADP+ + H2O (R08768, EC 1.14.13.240). Catalysed by 2-polyprenylphenol 6-hydroxylase: SR894_22690.
5. 2-Polyprenyl-6-hydroxyphenol <=> 2-Polyprenyl-6-methoxyphenol. 2-Polyprenyl-6-hydroxyphenol + S-Adenosyl-L-methionine <=> 2-Polyprenyl-6-methoxyphenol + S-Adenosyl-L-homocysteine (R08769, EC 2.1.1.222). Catalysed by 2-polyprenyl-6-hydroxyphenyl methylase / 3-demethylubiquinone-9 3-methyltransferase: ubiG (SR894_10385).
6. 2-Polyprenyl-6-methoxyphenol <=> 2-Methoxy-6-all-trans-polyprenyl-1,4-benzoquinol. 2-Polyprenyl-6-methoxyphenol + Oxygen <=> 2-Methoxy-6-all-trans-polyprenyl-1,4-benzoquinol + H2O (R12658, EC 1.14.13.-). Catalysed by 2-octaprenyl-6-methoxyphenol hydroxylase: ubiH (SR894_22685).
7. 2-Methoxy-6-all-trans-polyprenyl-1,4-benzoquinol <=> 5-Methoxy-2-methyl-3-(all-trans-polyprenyl)benzene-1,4-diol. S-Adenosyl-L-methionine + 2-Methoxy-6-all-trans-polyprenyl-1,4-benzoquinol <=> S-Adenosyl-L-homocysteine + 5-Methoxy-2-methyl-3-(all-trans-polyprenyl)benzene-1,4-diol (R09737, EC 2.1.1.201). Catalysed by demethylmenaquinone methyltransferase / 2-methoxy-6-polyprenyl-1,4-benzoquinol methylase: ubiE (SR894_16170).
8. 5-Methoxy-2-methyl-3-(all-trans-polyprenyl)benzene-1,4-diol <=> 3-Demethylubiquinol. 5-Methoxy-2-methyl-3-(all-trans-polyprenyl)benzene-1,4-diol + Reduced acceptor + Oxygen <=> 3-Demethylubiquinol + Acceptor + H2O (R12067, EC 1.14.99.60). Catalysed by 3-demethoxyubiquinol 3-hydroxylase: SR894_02925; 3-demethoxyubiquinol 3-hydroxylase: coq7 (SR894_13130).
9. 3-Demethylubiquinol <=> Ubiquinol. S-Adenosyl-L-methionine + 3-Demethylubiquinol <=> S-Adenosyl-L-homocysteine + Ubiquinol (R12657, EC 2.1.1.64). Catalysed by 2-polyprenyl-6-hydroxyphenyl methylase / 3-demethylubiquinone-9 3-methyltransferase: ubiG.

## Reaction sequence 6
1. D-Glyceraldehyde 3-phosphate + Pyruvate <=> 1-Deoxy-D-xylulose 5-phosphate. Pyruvate + D-Glyceraldehyde 3-phosphate <=> 1-Deoxy-D-xylulose 5-phosphate + CO2 (R05636, EC 2.2.1.7). Catalysed by 1-deoxy-D-xylulose-5-phosphate synthase: dxs (SR894_20750).
2. 1-Deoxy-D-xylulose 5-phosphate <=> 2-C-Methyl-D-erythritol 4-phosphate. 2-C-Methyl-D-erythritol 4-phosphate + NADP+ <=> 1-Deoxy-D-xylulose 5-phosphate + NADPH + H+ (R05688, EC 1.1.1.267). Catalysed by 1-deoxy-D-xylulose-5-phosphate reductoisomerase: ispC (SR894_02090).
3. 2-C-Methyl-D-erythritol 4-phosphate <=> 4-(Cytidine 5'-diphospho)-2-C-methyl-D-erythritol. 2-C-Methyl-D-erythritol 4-phosphate + CTP <=> 4-(Cytidine 5'-diphospho)-2-C-methyl-D-erythritol + Diphosphate (R05633, EC 2.7.7.60). Catalysed by 2-C-methyl-D-erythritol 4-phosphate cytidylyltransferase: ispD (SR894_15165).
4. 4-(Cytidine 5'-diphospho)-2-C-methyl-D-erythritol <=> 2-Phospho-4-(cytidine 5'-diphospho)-2-C-methyl-D-erythritol. 4-(Cytidine 5'-diphospho)-2-C-methyl-D-erythritol + ATP <=> 2-Phospho-4-(cytidine 5'-diphospho)-2-C-methyl-D-erythritol + ADP (R05634, EC 2.7.1.148). Catalysed by 4-diphosphocytidyl-2-C-methyl-D-erythritol kinase: ispE (SR894_13850).
5. 2-Phospho-4-(cytidine 5'-diphospho)-2-C-methyl-D-erythritol <=> 2-C-Methyl-D-erythritol 2,4-cyclodiphosphate. 2-Phospho-4-(cytidine 5'-diphospho)-2-C-methyl-D-erythritol <=> 2-C-Methyl-D-erythritol 2,4-cyclodiphosphate + CMP (R05637, EC 4.6.1.12). Catalysed by 2-C-methyl-D-erythritol 2,4-cyclodiphosphate synthase: ispF (SR894_15160).
6. 2-C-Methyl-D-erythritol 2,4-cyclodiphosphate <=> 1-Hydroxy-2-methyl-2-butenyl 4-diphosphate. 2-C-Methyl-D-erythritol 2,4-cyclodiphosphate + 2 Reduced ferredoxin <=> 1-Hydroxy-2-methyl-2-butenyl 4-diphosphate + H2O + 2 Oxidized ferredoxin (R08689, EC 1.17.7.1). Catalysed by (E)-4-hydroxy-3-methylbut-2-enyl-diphosphate synthase: ispG (SR894_02670). Alternatively: 1-Hydroxy-2-methyl-2-butenyl 4-diphosphate + H2O + Oxidized flavodoxin <=> 2-C-Methyl-D-erythritol 2,4-cyclodiphosphate + Reduced flavodoxin (R10859, EC 1.17.7.3). Catalysed by (E)-4-hydroxy-3-methylbut-2-enyl-diphosphate synthase: ispG.
7. 1-Hydroxy-2-methyl-2-butenyl 4-diphosphate <=> Isopentenyl diphosphate. 1-Hydroxy-2-methyl-2-butenyl 4-diphosphate + 2 Reduced ferredoxin + 2 H+ <=> Isopentenyl diphosphate + 2 Oxidized ferredoxin + H2O (R05884, EC 1.17.7.4). Catalysed by 4-hydroxy-3-methylbut-2-en-1-yl diphosphate reductase: ispH (SR894_17360).
8. Isopentenyl diphosphate <=> Dimethylallyl diphosphate (R01123, EC 5.3.3.2). Catalysed by isopentenyl-diphosphate Delta-isomerase: fni (SR894_03600).

## Reaction sequence 7
1. Chorismate <=> 4-Hydroxybenzoate. Reaction R01302 (SR894_22060), as in step 1 of reaction sequence 5.
2. 4-Hydroxybenzoate + all-trans-Polyprenyl diphosphate <=> 4-Hydroxy-3-polyprenylbenzoate. Reaction R05000 (ubiA), as in step 2 of reaction sequence 5.
3. 4-Hydroxy-3-polyprenylbenzoate <=> 2-Polyprenylphenol. Reaction R04985 (ubiD, SR894_11380), as in step 3 of reaction sequence 5.
4. 2-Polyprenylphenol <=> 2-Polyprenyl-6-hydroxyphenol. 2-Polyprenylphenol + Prephenate + Acceptor <=> 2-Polyprenyl-6-hydroxyphenol + Phenylpyruvate + CO2 + Reduced acceptor (R13439, EC 1.97.1.15). Catalysed by 2-(all-trans-polyprenyl)phenol 6-hydroxylase (prephenate) UbiU: SR894_10740; 2-(all-trans-polyprenyl)phenol 6-hydroxylase (prephenate) UbiV: SR894_10745.
5. 2-Polyprenyl-6-hydroxyphenol <=> 2-Polyprenyl-6-methoxyphenol. Reaction R08769 (ubiG), as in step 5 of reaction sequence 5.
6. 2-Polyprenyl-6-methoxyphenol <=> 2-Methoxy-6-all-trans-polyprenyl-1,4-benzoquinol. 2-Polyprenyl-6-methoxyphenol + Prephenate + Acceptor <=> 2-Methoxy-6-all-trans-polyprenyl-1,4-benzoquinol + Phenylpyruvate + CO2 + Reduced acceptor (R13440, EC 1.97.1.15). Catalysed by 2-(all-trans-polyprenyl)phenol 6-hydroxylase (prephenate) UbiU: SR894_10740; 2-(all-trans-polyprenyl)phenol 6-hydroxylase (prephenate) UbiV: SR894_10745.
7. 2-Methoxy-6-all-trans-polyprenyl-1,4-benzoquinol <=> 5-Methoxy-2-methyl-3-(all-trans-polyprenyl)benzene-1,4-diol. Reaction R09737 (ubiE), as in step 7 of reaction sequence 5.
8. 5-Methoxy-2-methyl-3-(all-trans-polyprenyl)benzene-1,4-diol <=> 3-Demethylubiquinol. 5-Methoxy-2-methyl-3-(all-trans-polyprenyl)benzene-1,4-diol + Prephenate + Acceptor <=> 3-Demethylubiquinol + Phenylpyruvate + CO2 + Reduced acceptor (R13441, EC 1.97.1.15). Catalysed by 2-(all-trans-polyprenyl)phenol 6-hydroxylase (prephenate) UbiU: SR894_10740; 2-(all-trans-polyprenyl)phenol 6-hydroxylase (prephenate) UbiV: SR894_10745.
9. 3-Demethylubiquinol <=> Ubiquinol. Reaction R12657 (ubiG), as in step 9 of reaction sequence 5.

## Reaction sequence 8
1. Phosphoenolpyruvate + D-Erythrose 4-phosphate <=> 2-Dehydro-3-deoxy-D-arabino-heptonate 7-phosphate. Phosphoenolpyruvate + D-Erythrose 4-phosphate + H2O <=> 2-Dehydro-3-deoxy-D-arabino-heptonate 7-phosphate + Orthophosphate (R01826, EC 2.5.1.54). Catalysed by 3-deoxy-7-phosphoheptulonate synthase: SR894_02175, SR894_07830.
2. 2-Dehydro-3-deoxy-D-arabino-heptonate 7-phosphate <=> 3-Dehydroquinate. 2-Dehydro-3-deoxy-D-arabino-heptonate 7-phosphate <=> 3-Dehydroquinate + Orthophosphate (R03083, EC 4.2.3.4). Catalysed by 3-dehydroquinate synthase: aroB (SR894_03035).
3. 3-Dehydroquinate <=> 3-Dehydroshikimate. 3-Dehydroquinate <=> 3-Dehydroshikimate + H2O (R03084, EC 4.2.1.10). Catalysed by 3-dehydroquinate dehydratase II: aroQ (SR894_21945).
4. 3-Dehydroshikimate <=> Shikimate. Shikimate + NADP+ <=> 3-Dehydroshikimate + NADPH + H+ (R02413, EC 1.1.1.25). Catalysed by shikimate dehydrogenase: aroE (SR894_02630).
5. Shikimate <=> Shikimate 3-phosphate. ATP + Shikimate <=> ADP + Shikimate 3-phosphate (R02412, EC 2.7.1.71). Catalysed by shikimate kinase: aroK (SR894_03030).
6. Shikimate 3-phosphate <=> 5-O-(1-Carboxyvinyl)-3-phosphoshikimate. Phosphoenolpyruvate + Shikimate 3-phosphate <=> Orthophosphate + 5-O-(1-Carboxyvinyl)-3-phosphoshikimate (R03460, EC 2.5.1.19). Catalysed by cyclohexadieny/prephenate dehydrogenase / 3-phosphoshikimate 1-carboxyvinyltransferase: SR894_11040.
7. 5-O-(1-Carboxyvinyl)-3-phosphoshikimate <=> Chorismate. 5-O-(1-Carboxyvinyl)-3-phosphoshikimate <=> Chorismate + Orthophosphate (R01714, EC 4.2.3.5). Catalysed by chorismate synthase: aroC (SR894_13020).

## Reaction sequence 9
1. Chorismate <=> Anthranilate. Chorismate + Ammonia <=> Anthranilate + Pyruvate + H2O (R00985, EC 4.1.3.27). Catalysed by anthranilate synthase component I: SR894_07945; anthranilate synthase component II: SR894_07940, SR894_12835. Alternatively: Chorismate + L-Glutamine <=> Anthranilate + Pyruvate + L-Glutamate (R00986, EC 4.1.3.27). Catalysed by anthranilate synthase component I: SR894_07945; anthranilate synthase component II: SR894_07940, SR894_12835.
2. Anthranilate <=> N-(5-Phospho-D-ribosyl)anthranilate. N-(5-Phospho-D-ribosyl)anthranilate + Diphosphate <=> Anthranilate + 5-Phospho-alpha-D-ribose 1-diphosphate (R01073, EC 2.4.2.18). Catalysed by anthranilate phosphoribosyltransferase: trpD (SR894_12830).
3. N-(5-Phospho-D-ribosyl)anthranilate <=> 1-(2-Carboxyphenylamino)-1-deoxy-D-ribulose 5-phosphate (R03509, EC 5.3.1.24). Catalysed by phosphoribosylanthranilate isomerase: SR894_09100.
4. 1-(2-Carboxyphenylamino)-1-deoxy-D-ribulose 5-phosphate <=> Indoleglycerol phosphate. 1-(2-Carboxyphenylamino)-1-deoxy-D-ribulose 5-phosphate <=> Indoleglycerol phosphate + CO2 + H2O (R03508, EC 4.1.1.48). Catalysed by indole-3-glycerol phosphate synthase: trpC (SR894_12825).
5. Indoleglycerol phosphate <=> L-Tryptophan. L-Serine + Indoleglycerol phosphate <=> L-Tryptophan + D-Glyceraldehyde 3-phosphate + H2O (R02722, EC 4.2.1.20). Catalysed by tryptophan synthase alpha chain: trpA (SR894_09110), trpA (SR894_13685); tryptophan synthase beta chain: trpB (SR894_09105), trpB (SR894_13690).

## Reaction sequence 10
1. Acetyl-CoA + Oxaloacetate <=> Citrate. Citrate + CoA <=> Acetyl-CoA + H2O + Oxaloacetate (R00351, EC 2.3.3.1, 2.3.3.5). Catalysed by citrate synthase: gltA (SR894_05350); 2-methylcitrate synthase: prpC (SR894_12740).
2. Citrate <=> cis-Aconitate. Citrate <=> cis-Aconitate + H2O (R01325, EC 4.2.1.3). Catalysed by aconitate hydratase 2 / 2-methylisocitrate dehydratase: acnB (SR894_09385); aconitate hydratase A / 2-methylisocitrate dehydratase: acnA (SR894_17235).
3. cis-Aconitate <=> Isocitrate. Isocitrate <=> cis-Aconitate + H2O (R01900, EC 4.2.1.3). Catalysed by aconitate hydratase 2 / 2-methylisocitrate dehydratase: acnB; aconitate hydratase A / 2-methylisocitrate dehydratase: acnA.
4. Isocitrate <=> Glyoxylate. Isocitrate <=> Succinate + Glyoxylate (R00479, EC 4.1.3.1). Catalysed by isocitrate/methylisocitrate lyase: SR894_05550.
5. Acetyl-CoA + Glyoxylate <=> (S)-Malate. (S)-Malate + CoA <=> Acetyl-CoA + H2O + Glyoxylate (R00472, EC 2.3.3.9). Catalysed by malate synthase: SR894_21175.
6. (S)-Malate <=> Oxaloacetate. (S)-Malate + NAD+ <=> Oxaloacetate + NADH + H+ (R00342, EC 1.1.1.37). Catalysed by malate dehydrogenase: SR894_06490.

## Reaction sequence 11
1. L-Aspartate <=> 4-Phospho-L-aspartate. ATP + L-Aspartate <=> ADP + 4-Phospho-L-aspartate (R00480, EC 2.7.2.4). Catalysed by aspartate kinase: SR894_03095.
2. 4-Phospho-L-aspartate <=> L-Aspartate 4-semialdehyde. L-Aspartate 4-semialdehyde + Orthophosphate + NADP+ <=> 4-Phospho-L-aspartate + NADPH + H+ (R02291, EC 1.2.1.11). Catalysed by aspartate-semialdehyde dehydrogenase: asd (SR894_09085).
3. L-Aspartate 4-semialdehyde <=> L-Homoserine. L-Homoserine + NAD+ <=> L-Aspartate 4-semialdehyde + NADH + H+ (R01773, EC 1.1.1.3). Catalysed by homoserine dehydrogenase: SR894_01845. Alternatively: L-Homoserine + NADP+ <=> L-Aspartate 4-semialdehyde + NADPH + H+ (R01775, EC 1.1.1.3). Catalysed by homoserine dehydrogenase: SR894_01845.
4. L-Homoserine <=> O-Phospho-L-homoserine. ATP + L-Homoserine <=> ADP + O-Phospho-L-homoserine (R01771, EC 2.7.1.39). Catalysed by homoserine kinase type II: SR894_16470.
5. O-Phospho-L-homoserine <=> L-Threonine. O-Phospho-L-homoserine + H2O <=> L-Threonine + Orthophosphate (R01466, EC 4.2.3.1). Catalysed by threonine synthase: thrC (SR894_01850).

## Reaction sequence 12 (genes listed for only part of it)
1. Geranylgeranyl diphosphate <=> Prephytoene diphosphate. 2 Geranylgeranyl diphosphate <=> Diphosphate + Prephytoene diphosphate (R02065, EC 2.5.1.32). Catalysed by 15-cis-phytoene synthase: crtB (SR894_03585).
2. Prephytoene diphosphate <=> 15-cis-Phytoene. Prephytoene diphosphate <=> Diphosphate + 15-cis-Phytoene (R04218, EC 2.5.1.32). Catalysed by 15-cis-phytoene synthase: crtB.
3. 15-cis-Phytoene <=> 15,9'-dicis-Phytofluene. Reaction R09653. No gene is listed for this step.
4. 15,9'-dicis-Phytofluene <=> 9,15,9'-tricis-zeta-Carotene. Reaction R09654. No gene is listed for this step.
5. 9,15,9'-tricis-zeta-Carotene <=> 9,9'-dicis-zeta-Carotene. Reaction R09655. No gene is listed for this step.
6. 9,9'-dicis-zeta-Carotene <=> 7,9,9'-tricis-Neurosporene. Reaction R09656. No gene is listed for this step.
7. 7,9,9'-tricis-Neurosporene <=> 7,9,7',9'-tetracis-Lycopene. Reaction R09658. No gene is listed for this step.
8. 7,9,7',9'-tetracis-Lycopene <=> Lycopene. Reaction R07512. No gene is listed for this step.
9. From the product of step 2: 15-cis-Phytoene <=> all-trans-Phytofluene. 15-cis-Phytoene + Acceptor <=> all-trans-Phytofluene + Reduced acceptor (R09692, EC 1.3.99.28, 1.3.99.29, 1.3.99.31). Catalysed by phytoene desaturase: SR894_03590.
10. all-trans-Phytofluene <=> all-trans-zeta-Carotene. all-trans-Phytofluene + Acceptor <=> all-trans-zeta-Carotene + Reduced acceptor (R04787, EC 1.3.99.28, 1.3.99.29, 1.3.99.31). Catalysed by phytoene desaturase: SR894_03590.
11. all-trans-zeta-Carotene <=> all-trans-Neurosporene. all-trans-zeta-Carotene + Reduced acceptor + Oxygen <=> all-trans-Neurosporene + 2 H2O + Acceptor (R04798, EC 1.3.99.26, 1.3.99.28, 1.3.99.31). Catalysed by phytoene desaturase: SR894_03590.
12. all-trans-Neurosporene <=> Lycopene. all-trans-Neurosporene + Reduced acceptor + Oxygen <=> Lycopene + Acceptor + 2 H2O (R04800, EC 1.3.99.26, 1.3.99.31). Catalysed by phytoene desaturase: SR894_03590.

## Reaction sequence 13
1. L-Valine <=> 3-Methyl-2-oxobutanoic acid. Reaction R01214 (SR894_02295, SR894_02800), as in step 5 of reaction sequence 1.
2. 3-Methyl-2-oxobutanoic acid <=> 2-Dehydropantoate. 5,10-Methylenetetrahydrofolate + 3-Methyl-2-oxobutanoic acid + H2O <=> Tetrahydrofolate + 2-Dehydropantoate (R01226, EC 2.1.2.11). Catalysed by 3-methyl-2-oxobutanoate hydroxymethyltransferase: panB (SR894_01520).
3. 2-Dehydropantoate <=> (R)-Pantoate. (R)-Pantoate + NADP+ <=> 2-Dehydropantoate + NADPH + H+ (R02472, EC 1.1.1.169). Catalysed by 2-dehydropantoate 2-reductase: SR894_08050.
4. New starting compound: L-Aspartate <=> beta-Alanine. L-Aspartate <=> beta-Alanine + CO2 (R00489, EC 4.1.1.11). Catalysed by aspartate 1-decarboxylase: panD (SR894_01510).
5. (R)-Pantoate + beta-Alanine <=> Pantothenate. ATP + (R)-Pantoate + beta-Alanine <=> AMP + Diphosphate + Pantothenate (R02473, EC 6.3.2.1). Catalysed by pantoate--beta-alanine ligase: panC (SR894_01515).

## Reaction sequence 14
1. 3-Methyl-2-oxobutanoic acid + Acetyl-CoA <=> alpha-Isopropylmalate. alpha-Isopropylmalate + CoA <=> Acetyl-CoA + 3-Methyl-2-oxobutanoic acid + H2O (R01213, EC 2.3.3.13). Catalysed by 2-isopropylmalate synthase: leuA (SR894_07035), SR894_15210.
2. alpha-Isopropylmalate <=> (2R,3S)-3-Isopropylmalate. alpha-Isopropylmalate <=> 2-Isopropylmaleate + H2O (R03968, EC 4.2.1.33). Catalysed by 3-isopropylmalate/(R)-2-methylmalate dehydratase large subunit: leuC (SR894_02420), leuC (SR894_09070); 3-isopropylmalate/(R)-2-methylmalate dehydratase small subunit: leuD (SR894_02425), leuD (SR894_09075). Then: (2R,3S)-3-Isopropylmalate <=> 2-Isopropylmaleate + H2O (R04001, EC 4.2.1.33). Catalysed by 3-isopropylmalate/(R)-2-methylmalate dehydratase large subunit: leuC; 3-isopropylmalate/(R)-2-methylmalate dehydratase small subunit: leuD.
3. (2R,3S)-3-Isopropylmalate => 4-Methyl-2-oxopentanoate. (2R,3S)-3-Isopropylmalate + NAD+ <=> (2S)-2-Isopropyl-3-oxosuccinate + NADH + H+ (R04426, EC 1.1.1.85). Catalysed by 3-isopropylmalate dehydrogenase: leuB (SR894_09080). Then: 4-Methyl-2-oxopentanoate + CO2 <=> (2S)-2-Isopropyl-3-oxosuccinate (R01652). Non-enzymatic.

## Reaction sequence 15
1. D-Glucose 1-phosphate <=> dTDP-glucose. dTTP + D-Glucose 1-phosphate <=> Diphosphate + dTDP-glucose (R02328, EC 2.7.7.24). Catalysed by glucose-1-phosphate thymidylyltransferase: rfbA (SR894_06140).
2. dTDP-glucose <=> dTDP-4-oxo-6-deoxy-D-glucose. dTDP-glucose <=> dTDP-4-oxo-6-deoxy-D-glucose + H2O (R06513, EC 4.2.1.46). Catalysed by dTDP-glucose 4,6-dehydratase: rfbB (SR894_06130).
3. dTDP-4-oxo-6-deoxy-D-glucose <=> dTDP-4-dehydro-beta-L-rhamnose (R06514, EC 5.1.3.13). Catalysed by dTDP-4-dehydrorhamnose 3,5-epimerase: rfbC (SR894_06145).

This pathway is Biosynthesis of secondary metabolites - Vreelandella neptunia ATCC BAA-805.
KEGG pathway hnp01110
Class: Pathway map
